Transport reactions in Homo sapiens (part 8 of 25)
Subsystem of Generic genome-scale metabolic model of Homo sapiens (QuantitativeBiology/ai-hackathon-humangem), a genome-scale metabolic model of Homo sapiens. It holds 4018 reactions and 538 genes.

942. Glucuronidated Compound Transport (MAR00089)
   bilirubin-bisglucuronoside [cytosol] <-> bilirubin-bisglucuronoside [endoplasmic reticulum]
   Rhea 72795; MetaNetX MNXR96253

943. transport of bilirubin-bisglucuronoside (extracellular to endoplasmic reticulum) (MAR01895)
   ATP [endoplasmic reticulum] + bilirubin-bisglucuronoside [endoplasmic reticulum] + H2O [endoplasmic reticulum] -> ADP [endoplasmic reticulum] + bilirubin-bisglucuronoside [extracellular] + H+ [endoplasmic reticulum] + Pi [endoplasmic reticulum]
   Genes: ABCC2 or ABCC1 or ABCC3
   Evidence: PMID 16983557, 16847695
   MetaNetX MNXR96252

944. transport of bilirubin-bisglucuronoside (cytosol to extracellular) (MAR06136)
   bilirubin-bisglucuronoside [extracellular] + glutathionyl-leukotriene C4 [cytosol] + HCO3- [cytosol] <-> bilirubin-bisglucuronoside [cytosol] + glutathionyl-leukotriene C4 [extracellular] + HCO3- [extracellular]
   Genes: SLCO1B1
   Evidence: PMID 14579113, 11076396
   MetaNetX MNXR106127

945. transport of bilirubin-bisglucuronoside (cytosol to extracellular) (MAR06137)
   bilirubin-bisglucuronoside [extracellular] + HCO3- [cytosol] + S-glutathionyl-2-4-dinitrobenzene [cytosol] <-> bilirubin-bisglucuronoside [cytosol] + HCO3- [extracellular] + S-glutathionyl-2-4-dinitrobenzene [extracellular]
   Genes: SLCO1B1
   Evidence: PMID 14579113, 11076396
   MetaNetX MNXR106128

946. transport of bilirubin-bisglucuronoside (cytosol to extracellular) (MAR06138)
   bilirubin-bisglucuronoside [extracellular] + HCO3- [cytosol] + S-glutathionyl-ethacrynic acid [cytosol] <-> bilirubin-bisglucuronoside [cytosol] + HCO3- [extracellular] + S-glutathionyl-ethacrynic acid [extracellular]
   Genes: SLCO1B1
   Evidence: PMID 14579113, 11076396
   MetaNetX MNXR106129

947. transport of bilirubin-bisglucuronoside (cytosol to extracellular) (MAR06250)
   bilirubin-bisglucuronoside [cytosol] <-> bilirubin-bisglucuronoside [extracellular]
   Genes: SLC22A10
   Evidence: PMID 12883891, 12856180, 11023036, 1554704, 18021224, 4553030, 793184, 8725559, 8781017, 12739169
   Rhea 72795; MetaNetX MNXR96253

948. transport of bilirubin-bisglucuronoside (cytosol to extracellular) (MAR08631)
   bilirubin-bisglucuronoside [extracellular] + HCO3- [cytosol] -> bilirubin-bisglucuronoside [cytosol] + HCO3- [extracellular]
   Genes: SLCO1B1
   MetaNetX MNXR96251

949. transport of lithocholate (cytosol to extracellular) (MAR06069)
   HCO3- [cytosol] + lithocholate [extracellular] + S-glutathionyl-2-4-dinitrobenzene [cytosol] <-> HCO3- [extracellular] + lithocholate [cytosol] + S-glutathionyl-2-4-dinitrobenzene [extracellular]
   Genes: SLCO1A2 and SLCO1B3
   Evidence: PMID 11076394, 11076396, 14579113
   MetaNetX MNXR106064

950. transport of lithocholate (cytosol to extracellular) (MAR06070)
   HCO3- [cytosol] + lithocholate [extracellular] + S-glutathionyl-ethacrynic acid [cytosol] <-> HCO3- [extracellular] + lithocholate [cytosol] + S-glutathionyl-ethacrynic acid [extracellular]
   Genes: SLCO1A2 and SLCO1B3
   Evidence: PMID 11076394, 11076396, 14579113
   MetaNetX MNXR106065

951. transport of S-glutathionyl-2-4-dinitrobenzene (cytosol to extracellular) (MAR06072)
   HCO3- [cytosol] + S-glutathionyl-2-4-dinitrobenzene [cytosol] + taurolithocholate [extracellular] <-> HCO3- [extracellular] + S-glutathionyl-2-4-dinitrobenzene [extracellular] + taurolithocholate [cytosol]
   Genes: SLCO1A2 and SLCO1B3
   Evidence: PMID 11076394, 11076396, 14579113
   MetaNetX MNXR106067

952. transport of S-glutathionyl-ethacrynic acid (cytosol to extracellular) (MAR06073)
   HCO3- [cytosol] + S-glutathionyl-ethacrynic acid [cytosol] + taurolithocholate [extracellular] <-> HCO3- [extracellular] + S-glutathionyl-ethacrynic acid [extracellular] + taurolithocholate [cytosol]
   Genes: SLCO1A2 and SLCO1B3
   Evidence: PMID 11076394, 11076396, 14579113
   MetaNetX MNXR106068

953. transport of glycolithocholate (cytosol to extracellular) (MAR06075)
   glycolithocholate [extracellular] + HCO3- [cytosol] + S-glutathionyl-2-4-dinitrobenzene [cytosol] <-> glycolithocholate [cytosol] + HCO3- [extracellular] + S-glutathionyl-2-4-dinitrobenzene [extracellular]
   Genes: SLCO1A2 and SLCO1B3
   Evidence: PMID 11076394, 11076396, 14579113
   MetaNetX MNXR106070

954. transport of glycolithocholate (cytosol to extracellular) (MAR06076)
   glycolithocholate [extracellular] + HCO3- [cytosol] + S-glutathionyl-ethacrynic acid [cytosol] <-> glycolithocholate [cytosol] + HCO3- [extracellular] + S-glutathionyl-ethacrynic acid [extracellular]
   Genes: SLCO1A2 and SLCO1B3
   Evidence: PMID 11076394, 11076396, 14579113
   MetaNetX MNXR106071

955. transport of S-glutathionyl-2-4-dinitrobenzene (cytosol to extracellular) (MAR06078)
   HCO3- [cytosol] + S-glutathionyl-2-4-dinitrobenzene [cytosol] + ursodeoxycholate [extracellular] <-> HCO3- [extracellular] + S-glutathionyl-2-4-dinitrobenzene [extracellular] + ursodeoxycholate [cytosol]
   Genes: SLCO1A2 and SLCO1B3
   Evidence: PMID 11076394, 11076396, 14579113
   MetaNetX MNXR106073

956. transport of S-glutathionyl-ethacrynic acid (cytosol to extracellular) (MAR06079)
   HCO3- [cytosol] + S-glutathionyl-ethacrynic acid [cytosol] + ursodeoxycholate [extracellular] <-> HCO3- [extracellular] + S-glutathionyl-ethacrynic acid [extracellular] + ursodeoxycholate [cytosol]
   Genes: SLCO1A2 and SLCO1B3
   Evidence: PMID 11076394, 11076396, 14579113
   MetaNetX MNXR106074

957. transport of S-glutathionyl-2-4-dinitrobenzene (cytosol to extracellular) (MAR06081)
   HCO3- [cytosol] + S-glutathionyl-2-4-dinitrobenzene [cytosol] + tauroursodeoxycholate [extracellular] <-> HCO3- [extracellular] + S-glutathionyl-2-4-dinitrobenzene [extracellular] + tauroursodeoxycholate [cytosol]
   Genes: SLCO1A2 and SLCO1B3
   Evidence: PMID 11076394, 11076396, 14579113
   MetaNetX MNXR106076

958. transport of S-glutathionyl-ethacrynic acid (cytosol to extracellular) (MAR06082)
   HCO3- [cytosol] + S-glutathionyl-ethacrynic acid [cytosol] + tauroursodeoxycholate [extracellular] <-> HCO3- [extracellular] + S-glutathionyl-ethacrynic acid [extracellular] + tauroursodeoxycholate [cytosol]
   Genes: SLCO1A2 and SLCO1B3
   Evidence: PMID 11076394, 11076396, 14579113
   MetaNetX MNXR106077

959. transport of S-glutathionyl-2-4-dinitrobenzene (cytosol to extracellular) (MAR06087)
   HCO3- [cytosol] + S-glutathionyl-2-4-dinitrobenzene [cytosol] + sulfoglycolithocholate [extracellular] <-> HCO3- [extracellular] + S-glutathionyl-2-4-dinitrobenzene [extracellular] + sulfoglycolithocholate [cytosol]
   Genes: SLCO1A2 and SLCO1B3
   Evidence: PMID 11076394, 11076396, 14579113
   MetaNetX MNXR106082

960. transport of S-glutathionyl-ethacrynic acid (cytosol to extracellular) (MAR06088)
   HCO3- [cytosol] + S-glutathionyl-ethacrynic acid [cytosol] + sulfoglycolithocholate [extracellular] <-> HCO3- [extracellular] + S-glutathionyl-ethacrynic acid [extracellular] + sulfoglycolithocholate [cytosol]
   Genes: SLCO1A2 and SLCO1B3
   Evidence: PMID 11076394, 11076396, 14579113
   MetaNetX MNXR106083

961. transport of S-glutathionyl-2-4-dinitrobenzene (cytosol to extracellular) (MAR06090)
   HCO3- [cytosol] + S-glutathionyl-2-4-dinitrobenzene [cytosol] + sulfotaurolithocholate [extracellular] <-> HCO3- [extracellular] + S-glutathionyl-2-4-dinitrobenzene [extracellular] + sulfotaurolithocholate [cytosol]
   Genes: SLCO1A2 and SLCO1B3
   Evidence: PMID 11076394, 11076396, 14579113
   MetaNetX MNXR106085

962. transport of S-glutathionyl-ethacrynic acid (cytosol to extracellular) (MAR06091)
   HCO3- [cytosol] + S-glutathionyl-ethacrynic acid [cytosol] + sulfotaurolithocholate [extracellular] <-> HCO3- [extracellular] + S-glutathionyl-ethacrynic acid [extracellular] + sulfotaurolithocholate [cytosol]
   Genes: SLCO1A2 and SLCO1B3
   Evidence: PMID 11076394, 11076396, 14579113
   MetaNetX MNXR106086

963. transport of S-glutathionyl-2-4-dinitrobenzene (cytosol to extracellular) (MAR06093)
   HCO3- [cytosol] + S-glutathionyl-2-4-dinitrobenzene [cytosol] + sulfochenodeoxycholate [extracellular] <-> HCO3- [extracellular] + S-glutathionyl-2-4-dinitrobenzene [extracellular] + sulfochenodeoxycholate [cytosol]
   Genes: SLCO1A2 and SLCO1B3
   Evidence: PMID 11076394, 11076396, 14579113
   MetaNetX MNXR106088

964. transport of S-glutathionyl-ethacrynic acid (cytosol to extracellular) (MAR06094)
   HCO3- [cytosol] + S-glutathionyl-ethacrynic acid [cytosol] + sulfochenodeoxycholate [extracellular] <-> HCO3- [extracellular] + S-glutathionyl-ethacrynic acid [extracellular] + sulfochenodeoxycholate [cytosol]
   Genes: SLCO1A2 and SLCO1B3
   Evidence: PMID 11076394, 11076396, 14579113
   MetaNetX MNXR106089

965. transport of GSH and thromboxane B2 (cytosol to extracellular) (MAR06105)
   GSH [cytosol] + HCO3- [cytosol] + thromboxane B2 [extracellular] <-> GSH [extracellular] + HCO3- [extracellular] + thromboxane B2 [cytosol]
   Genes: SLCO1B1
   Evidence: PMID 11076394, 11076396, 14579113
   MetaNetX MNXR106097

966. transport of GSH and leukotriene E4 (cytosol to extracellular) (MAR06106)
   GSH [cytosol] + HCO3- [cytosol] + leukotriene E4 [extracellular] <-> GSH [extracellular] + HCO3- [extracellular] + leukotriene E4 [cytosol]
   Genes: SLCO1B1
   Evidence: PMID 11076394, 11076396, 14579113
   MetaNetX MNXR106098

967. transport of bilirubin-monoglucuronoside and GSH (cytosol to extracellular) (MAR06107)
   bilirubin-monoglucuronoside [extracellular] + GSH [cytosol] + HCO3- [cytosol] <-> bilirubin-monoglucuronoside [cytosol] + GSH [extracellular] + HCO3- [extracellular]
   Genes: SLCO1B1
   Evidence: PMID 11076394, 11076396, 14579113
   MetaNetX MNXR106099

968. Glucuronidated Compound Transport (MAR00090)
   bilirubin-monoglucuronoside [cytosol] <-> bilirubin-monoglucuronoside [endoplasmic reticulum]
   Rhea 72791; MetaNetX MNXR96257

969. transport of bilirubin-monoglucuronoside (extracellular to endoplasmic reticulum) (MAR01897)
   ATP [endoplasmic reticulum] + bilirubin-monoglucuronoside [endoplasmic reticulum] + H2O [endoplasmic reticulum] -> ADP [endoplasmic reticulum] + bilirubin-monoglucuronoside [extracellular] + H+ [endoplasmic reticulum] + Pi [endoplasmic reticulum]
   Genes: ABCC2 or ABCC1
   Evidence: PMID 16983557, 16847695
   MetaNetX MNXR96256

970. transport of bilirubin-monoglucuronoside (cytosol to extracellular) (MAR06160)
   bilirubin-monoglucuronoside [extracellular] + glutathionyl-leukotriene C4 [cytosol] + HCO3- [cytosol] <-> bilirubin-monoglucuronoside [cytosol] + glutathionyl-leukotriene C4 [extracellular] + HCO3- [extracellular]
   Genes: SLCO1B1
   Evidence: PMID 14579113, 11076396
   MetaNetX MNXR106151

971. transport of bilirubin-monoglucuronoside (cytosol to extracellular) (MAR06161)
   bilirubin-monoglucuronoside [extracellular] + HCO3- [cytosol] + S-glutathionyl-2-4-dinitrobenzene [cytosol] <-> bilirubin-monoglucuronoside [cytosol] + HCO3- [extracellular] + S-glutathionyl-2-4-dinitrobenzene [extracellular]
   Genes: SLCO1B1
   Evidence: PMID 14579113, 11076396
   MetaNetX MNXR106152

972. transport of bilirubin-monoglucuronoside (cytosol to extracellular) (MAR06162)
   bilirubin-monoglucuronoside [extracellular] + HCO3- [cytosol] + S-glutathionyl-ethacrynic acid [cytosol] <-> bilirubin-monoglucuronoside [cytosol] + HCO3- [extracellular] + S-glutathionyl-ethacrynic acid [extracellular]
   Genes: SLCO1B1
   Evidence: PMID 14579113, 11076396
   MetaNetX MNXR106153

973. transport of bilirubin-monoglucuronoside (cytosol to extracellular) (MAR06258)
   bilirubin-monoglucuronoside [cytosol] <-> bilirubin-monoglucuronoside [extracellular]
   Genes: SLC22A10
   Evidence: PMID 12883891, 12856180, 11023036, 1554704, 18021224, 4553030, 793184, 8725559, 8781017, 12739169
   Rhea 72791; MetaNetX MNXR96257

974. transport of bilirubin-monoglucuronoside (cytosol to extracellular) (MAR08632)
   bilirubin-monoglucuronoside [extracellular] + HCO3- [cytosol] -> bilirubin-monoglucuronoside [cytosol] + HCO3- [extracellular]
   Genes: SLCO1B3 or SLCO1B1
   MetaNetX MNXR96255

975. transport of bilirubin-monoglucuronoside (cytosol to extracellular) (MAR08633)
   ATP [cytosol] + bilirubin-monoglucuronoside [cytosol] + H2O [cytosol] -> ADP [cytosol] + bilirubin-monoglucuronoside [extracellular] + H+ [cytosol] + Pi [cytosol]
   Genes: ABCC1
   MetaNetX MNXR96256

976. transport of glutathionyl-leukotriene C4 (cytosol to extracellular) (MAR06111)
   glutathionyl-leukotriene C4 [cytosol] + HCO3- [cytosol] + thyroxine [extracellular] <-> glutathionyl-leukotriene C4 [extracellular] + HCO3- [extracellular] + thyroxine [cytosol]
   Genes: SLCO1A2 and SLCO1B3
   Evidence: PMID 14579113, 11076396
   MetaNetX MNXR106103

977. transport of glutathionyl-leukotriene C4 (cytosol to extracellular) (MAR06114)
   glutathionyl-leukotriene C4 [cytosol] + HCO3- [cytosol] + triiodothyronine [extracellular] <-> glutathionyl-leukotriene C4 [extracellular] + HCO3- [extracellular] + triiodothyronine [cytosol]
   Genes: SLCO1A2 and SLCO1B3
   Evidence: PMID 14579113, 11076396
   MetaNetX MNXR106106

978. transport of glutathionyl-leukotriene C4 (cytosol to extracellular) (MAR06117)
   glutathionyl-leukotriene C4 [cytosol] + HCO3- [cytosol] + reverse triiodthyronine [extracellular] <-> glutathionyl-leukotriene C4 [extracellular] + HCO3- [extracellular] + reverse triiodthyronine [cytosol]
   Genes: SLCO1A2 and SLCO1B3
   Evidence: PMID 14579113, 11076396
   MetaNetX MNXR106109

979. transport of glutathionyl-leukotriene C4 (cytosol to extracellular) (MAR06120)
   glutathionyl-leukotriene C4 [cytosol] + HCO3- [cytosol] + prostaglandin E2 [extracellular] <-> glutathionyl-leukotriene C4 [extracellular] + HCO3- [extracellular] + prostaglandin E2 [cytosol]
   Genes: SLCO1A2 and SLCO1B3
   Evidence: PMID 14579113, 11076396
   MetaNetX MNXR106112

980. transport of arachidonate (cytosol to extracellular) (MAR06123)
   arachidonate [extracellular] + glutathionyl-leukotriene C4 [cytosol] + HCO3- [cytosol] <-> arachidonate [cytosol] + glutathionyl-leukotriene C4 [extracellular] + HCO3- [extracellular]
   Genes: SLCO1B1
   Evidence: PMID 14579113, 11076396
   MetaNetX MNXR106115

981. Intracellular Transport (MAR00078)
   arachidonate [cytosol] <-> arachidonate [endoplasmic reticulum]
   Rhea 71395; MetaNetX MNXR95918

982. Utilized Transport (MAR02427)
   arachidonate [cytosol] + L-carnitine [endoplasmic reticulum] <-> arachidonate [endoplasmic reticulum] + L-carnitine [cytosol]
   Evidence: PMID 17466261
   MetaNetX MNXR106317

983. L-Carnitine Outward Transport (H+ Antiport) (MAR00137)
   H+ [extracellular] + L-carnitine [cytosol] -> H+ [cytosol] + L-carnitine [extracellular]
   Genes: SLC22A4
   Evidence: PMID 12883891
   MetaNetX MNXR96910

984. transport of L-carnitine (cytosol to extracellular) (MAR08676)
   L-carnitine [cytosol] <-> L-carnitine [extracellular]
   Genes: SLC22A4 or SLC22A5
   Rhea 35067; MetaNetX MNXR96910

985. transport of L-carnitine (cytosol to extracellular) (MAR08677)
   L-carnitine [extracellular] + Na+ [extracellular] -> L-carnitine [cytosol] + Na+ [cytosol]
   Genes: SLC22A16 or SLC22A15 or SLC22A5
   Rhea 72095; MetaNetX MNXR96911

986. transport of butyryl-CoA and L-carnitine (cytosol to mitochondria) (MAR00158)
   butyryl-CoA [mitochondria] + L-carnitine [cytosol] <-> butyryl-CoA [cytosol] + L-carnitine [mitochondria]
   Genes: OXSM or SLC33A1 or ESCO2
   Evidence: PMID 14598172, 6361812, 8132483
   MetaNetX MNXR105470

987. transport of butyryl-CoA (cytosol to mitochondria) (MAR00157)
   butyryl-CoA [cytosol] -> butyryl-CoA [mitochondria]
   MetaNetX MNXR179919

988. Transport of Hexadecenoate (N-C16:1) via Carnitine Antiport, Mitochondrial (MAR11304), EC 2.7.1.91
   L-carnitine [mitochondria] + palmitolate [cytosol] <-> L-carnitine [cytosol] + palmitolate [mitochondria]
   Evidence: PMID 22041191
   MetaNetX MNXR106324

989. Facilitated Diffusion (MAR02278)
   L-carnitine [cytosol] + L-palmitoylcarnitine [peroxisome] <-> L-carnitine [peroxisome] + L-palmitoylcarnitine [cytosol]
   Evidence: PMID 14598172, 1735445, 18406340, 1988962, 2351134, 2355017, 6361812, 7892212, 8132483
   MetaNetX MNXR105417

990. transport of L-carnitine (cytosol to peroxisome) (MAR03026)
   L-carnitine [cytosol] <-> L-carnitine [peroxisome]
   Genes: SLC22A5
   Evidence: PMID 10460205, 1296165, 16288981, 17466261, 2199597, 6219439, 6361812, 8353366
   Rhea 35067; MetaNetX MNXR96906

991. Esterification of Butyrylcoa to Butyrylcarnitine for Transport (MAR04678)
   butyryl-CoA + L-carnitine <-> CoA + O-butanoylcarnitine  (peroxisome)
   Genes: CROT
   Evidence: PMID 11356164, 15492013
   MetaNetX MNXR186586

992. Transport of Bytyrylcarnitine from Peroxisomes (MAR04674)
   O-butanoylcarnitine [peroxisome] <-> O-butanoylcarnitine [cytosol]
   Genes: SLC25A20
   Evidence: PMID 11257506
   Rhea 74331; MetaNetX MNXR96415

993. Transport of Bytyrylcarnitine into Mitochondrial Matrix (MAR04677)
   O-butanoylcarnitine [cytosol] <-> O-butanoylcarnitine [mitochondria]
   Genes: SLC25A20
   Evidence: PMID 11257506
   Rhea 74331; MetaNetX MNXR96415

994. Transport of Butyryl Carnitine (MAR11257), EC 1.1.1.62
   O-butanoylcarnitine [extracellular] <-> O-butanoylcarnitine [cytosol]
   Evidence: PMID 19720082
   Rhea 74331; MetaNetX MNXR96415

995. Esterification of Of Hexanoylcoa for Transport into Cytosol (MAR04722)
   hexanoyl-CoA + L-carnitine <-> CoA + Hexanoyl Carnitine  (peroxisome)
   Genes: CROT
   Evidence: PMID 15492013

996. Transport of Hexanoylcarnitine into Cytosol (MAR04726)
   Hexanoyl Carnitine [peroxisome] <-> Hexanoyl Carnitine [cytosol]
   Genes: SLC25A20
   Evidence: PMID 11257506

997. Transport of Hexanoyl Carnitine (MAR11261)
   Hexanoyl Carnitine [extracellular] <-> Hexanoyl Carnitine [cytosol]
   Evidence: PMID 19720082

998. Transport of L-Palmitoylcarnitine (MAR09917)
   L-palmitoylcarnitine [cytosol] + Na+ [cytosol] -> L-palmitoylcarnitine [extracellular] + Na+ [extracellular]
   Genes: SLC22A5
   MetaNetX MNXR162277

999. Transport of L-Palmitoylcarnitine (MAR11276)
   L-palmitoylcarnitine [extracellular] <-> L-palmitoylcarnitine [cytosol]
   MetaNetX MNXR96385

1000. Facilitated Diffusion (MAR02279)
   L-carnitine [cytosol] + linoleic-carnitine [peroxisome] -> L-carnitine [peroxisome] + linoleic-carnitine [cytosol]
   Evidence: PMID 14598172, 1735445, 18406340, 1988962, 2351134, 2355017, 6361812, 7892212, 8132483
   MetaNetX MNXR105419

1001. Transport of Linoleyl Carnitine, Sodium Symport (MAR09959), EC 3.1.1.4
   linoleic-carnitine [cytosol] + Na+ [cytosol] <-> linoleic-carnitine [extracellular] + Na+ [extracellular]
   MetaNetX MNXR159217

1002. Transport of Linoleyl Carnitine, Diffusion (MAR10383)
   linoleic-carnitine [cytosol] <-> linoleic-carnitine [extracellular]
   MetaNetX MNXR101106

1003. Facilitated Diffusion (MAR02280)
   arachidonyl-carnitine [peroxisome] + L-carnitine [cytosol] -> arachidonyl-carnitine [cytosol] + L-carnitine [peroxisome]
   Evidence: PMID 14598172, 1735445, 18406340, 1988962, 2351134, 2355017, 6361812, 7892212, 8132483
   MetaNetX MNXR105421

1004. Utilized Transport (MAR02429)
   L-carnitine [endoplasmic reticulum] + palmitate [cytosol] <-> L-carnitine [cytosol] + palmitate [endoplasmic reticulum]
   Evidence: PMID 17466261
   MetaNetX MNXR106318

1005. Utilized Transport (MAR02431)
   L-carnitine [endoplasmic reticulum] + oleate [cytosol] <-> L-carnitine [cytosol] + oleate [endoplasmic reticulum]
   Evidence: PMID 17466261
   MetaNetX MNXR106319

1006. Utilized Transport (MAR02432)
   L-carnitine [endoplasmic reticulum] + stearidonic acid [cytosol] <-> L-carnitine [cytosol] + stearidonic acid [endoplasmic reticulum]
   Evidence: PMID 17466261
   MetaNetX MNXR106320

1007. Utilized Transport (MAR02471)
   L-carnitine [endoplasmic reticulum] + linoleate [cytosol] <-> L-carnitine [cytosol] + linoleate [endoplasmic reticulum]
   Evidence: PMID 17466261
   MetaNetX MNXR106321

1008. Utilized Transport (MAR02473)
   gamma-linolenate [endoplasmic reticulum] + L-carnitine [cytosol] -> gamma-linolenate [cytosol] + L-carnitine [endoplasmic reticulum]
   Evidence: PMID 17466261
   MetaNetX MNXR106322

1009. transport of gamma-linolenate (cytosol to extracellular) (MAR00403)
   ATP [cytosol] + gamma-linolenate [cytosol] + H2O [cytosol] -> ADP [cytosol] + gamma-linolenate [extracellular] + H+ [cytosol] + Pi [cytosol]
   Genes: ABCA1
   Evidence: PMID 16858612
   MetaNetX MNXR105492

1010. transport of gamma-linolenate (cytosol to extracellular) (MAR00400)
   gamma-linolenate [extracellular] -> gamma-linolenate [cytosol]
   Genes: SLC27A6 or FABP3 or SLC27A1 or CD36 or SLC27A3 or FABP2 or FABP1 or FABP7 or FABP5 or SLC27A4 or FABP6 or FABP4 or FABP12 or FABP9
   Evidence: PMID 12883891, 12856180, 11023036, 1554704, 18021224, 4553030, 793184, 8725559, 8781017, 12739169
   MetaNetX MNXR101114

1011. Utilized Transport (MAR02476)
   L-carnitine [endoplasmic reticulum] + palmitolate [cytosol] <-> L-carnitine [cytosol] + palmitolate [endoplasmic reticulum]
   Evidence: PMID 17466261
   MetaNetX MNXR106324

1012. Utilized Transport (MAR02474)
   L-carnitine [cytosol] + linolenate [endoplasmic reticulum] -> L-carnitine [endoplasmic reticulum] + linolenate [cytosol]
   Evidence: PMID 17466261
   MetaNetX MNXR106323

1013. transport of L-carnitine (cytosol to endoplasmic reticulum) (MAR02777)
   L-carnitine [cytosol] <-> L-carnitine [endoplasmic reticulum]
   Genes: SLC22A5
   Evidence: PMID 10460205, 1296165, 16288981, 17466261, 2199597, 6219439, 6361812, 8353366
   Rhea 35067; MetaNetX MNXR96906

1014. transport of linolenate (cytosol to extracellular) (MAR00351)
   ATP [cytosol] + H2O [cytosol] + linolenate [cytosol] -> ADP [cytosol] + H+ [cytosol] + linolenate [extracellular] + Pi [cytosol]
   Evidence: PMID 16858612
   MetaNetX MNXR105493

1015. transport of linolenate (cytosol to extracellular) (MAR00348)
   linolenate [extracellular] -> linolenate [cytosol]
   Genes: SLC27A6 or FABP3 or SLC27A1 or CD36 or SLC27A3 or FABP2 or FABP1 or FABP7 or FABP5 or SLC27A4 or FABP6 or FABP4 or FABP12 or FABP9
   Evidence: PMID 12883891, 12856180, 11023036, 1554704, 18021224, 4553030, 793184, 8725559, 8781017, 12739169
   MetaNetX MNXR101110

1016. Utilized Transport (MAR02477)
   dihomo-gamma-linolenate [endoplasmic reticulum] + L-carnitine [cytosol] -> dihomo-gamma-linolenate [cytosol] + L-carnitine [endoplasmic reticulum]
   Evidence: PMID 17466261
   MetaNetX MNXR106325

1017. transport of dihomo-gamma-linolenate (cytosol to extracellular) (MAR00407)
   ATP [cytosol] + dihomo-gamma-linolenate [cytosol] + H2O [cytosol] -> ADP [cytosol] + dihomo-gamma-linolenate [extracellular] + H+ [cytosol] + Pi [cytosol]
   Genes: ABCA1
   Evidence: PMID 16858612, 24653705, 9831619, 5555776, 23104810
   MetaNetX MNXR105496

1018. transport of dihomo-gamma-linolenate (cytosol to extracellular) (MAR00404)
   dihomo-gamma-linolenate [extracellular] -> dihomo-gamma-linolenate [cytosol]
   Genes: SLC27A6 or FABP3 or SLC27A1 or CD36 or SLC27A3 or FABP2 or FABP1 or FABP7 or FABP5 or SLC27A4 or FABP6 or FABP4 or FABP12 or FABP9
   Evidence: PMID 12856180, 12883891, 11023036, 1554704, 18021224, 4553030, 793184, 8725559, 8781017, 12739169
   MetaNetX MNXR97504

1019. transport of L-carnitine (cytosol to mitochondria) (MAR02590)
   L-carnitine [cytosol] -> L-carnitine [mitochondria]
   Genes: SLC25A20
   Evidence: PMID 10460205, 1296165, 16288981, 17466261, 2199597, 6219439, 6361812, 8353366
   Rhea 35067; MetaNetX MNXR96906

1020. Transport of Hexadecenoate (N-C16:1) via Carnitine Antiport (MAR11303), EC 2.7.8.27
   L-carnitine [extracellular] + palmitolate [cytosol] <-> L-carnitine [cytosol] + palmitolate [extracellular]
   Evidence: PMID 22041191
   MetaNetX MNXR106324

1021. transport of palmitolate (cytosol to extracellular) (MAR00225)
   palmitolate [extracellular] -> palmitolate [cytosol]
   Genes: SLC27A6 or FABP3 or SLC27A1 or CD36 or SLC27A3 or FABP2 or FABP1 or FABP7 or FABP5 or SLC27A4 or FABP6 or FABP4 or FABP12 or FABP9
   Evidence: PMID 12856180, 12883891, 11023036, 1554704, 18021224, 4553030, 793184, 8725559, 8781017, 12739169
   MetaNetX MNXR99102

1022. transport of palmitolate (cytosol to extracellular) (MAR00231)
   ATP [cytosol] + H2O [cytosol] + palmitolate [cytosol] -> ADP [cytosol] + H+ [cytosol] + palmitolate [extracellular] + Pi [cytosol]
   Evidence: PMID 16858612
   MetaNetX MNXR105495

1023. Transport of Octadecenoyl Coeznyme A into the Enterocytes (MAR07155)
   2 oleate [cytosol] <-> 2 oleate [endoplasmic reticulum]
   Genes: FABP1
   Evidence: PMID 9555061, 18511927, 9054409, 9082452, 19019918
   Note: https://doi.org/doi:10.7282/T3VX0GPX

1024. Palmitate Er Export (MAR01435)
   palmitate [endoplasmic reticulum] -> palmitate [cytosol]
   Rhea 45256; MetaNetX MNXR99101

1025. transport of palmitate (cytosol to extracellular) (MAR00224)
   ATP [cytosol] + H2O [cytosol] + palmitate [cytosol] -> ADP [cytosol] + H+ [cytosol] + palmitate [extracellular] + Pi [cytosol]
   Genes: ABCA1
   Evidence: PMID 16858612
   MetaNetX MNXR105487

1026. transport of palmitate (cytosol to extracellular) (MAR00216)
   palmitate [extracellular] -> palmitate [cytosol]
   Genes: SLC27A6 or FABP3 or SLC27A1 or CD36 or SLC27A3 or FABP2 or FABP1 or FABP7 or FABP5 or SLC27A4 or FABP6 or FABP4 or FABP12 or FABP9
   Evidence: PMID 12883891, 12856180, 11023036, 1554704, 18021224, 4553030, 793184, 8725559, 8781017, 12739169
   Rhea 45256; MetaNetX MNXR99101

1027. ATP-Binding Cassette (ABC) Tcdb:3.A.1.203.3 (MAR02425)
   ATP [cytosol] + H2O [cytosol] + palmitate [cytosol] -> ADP [cytosol] + H+ [cytosol] + palmitate [peroxisome] + Pi [cytosol]
   Genes: ABCD1
   Evidence: PMID 18619829
   MetaNetX MNXR105487

1028. transport of palmitate (cytosol to peroxisome) (MAR09678)
   palmitate [peroxisome] -> palmitate [cytosol]
   Rhea 45256; MetaNetX MNXR99101

1029. Transport of Hexadecanoate (MAR07157)
   ATP [cytosol] + CoA [cytosol] + palmitate [extracellular] -> AMP [cytosol] + palmitoyl-CoA [cytosol] + PPi [cytosol]
   Genes: SLC27A4
   Evidence: PMID 10518211, 20086080, 12856180, 26635907
   Rhea 30751; KEGG R01280; MetaNetX MNXR191008

1030. Fatty Acid Intracellular Transport (MAR01633)
   palmitoyl-CoA [cytosol] <-> palmitoyl-CoA [peroxisome]
   MetaNetX MNXR188676

1031. transport of palmitoyl-CoA (cytosol to peroxisome) (MAR03011)
   ATP [cytosol] + H2O [cytosol] + palmitoyl-CoA [cytosol] -> ADP [cytosol] + H+ [cytosol] + palmitoyl-CoA [peroxisome] + Pi [cytosol]
   Genes: IDH3G or PDZD4 or ABCD1 or SRPK3 or BCAP31
   Evidence: PMID 18619829
   MetaNetX MNXR190976

1032. transport of palmitoyl-CoA (MAR07190)
   2 palmitoyl-CoA [cytosol] <-> 2 palmitoyl-CoA [endoplasmic reticulum]
   Genes: FABP1
   Evidence: PMID 9555061, 18511927, 9054409, 9082452, 19019918
   Note: https://doi.org/doi:10.7282/T3VX0GPX

1033. transport of palmitate (cytosol to extracellular) (MAR08939), EC 6.2.1.-
   Na+ [extracellular] + palmitate [extracellular] -> Na+ [cytosol] + palmitate [cytosol]
   Genes: SLC27A6 or SLC27A1 or SLC27A3 or SLC27A4
   MetaNetX MNXR99450

1034. Carnitine Transport by Atb0 (MAR09875)
   chloride [extracellular] + L-carnitine [extracellular] + 2 Na+ [extracellular] -> chloride [cytosol] + L-carnitine [cytosol] + 2 Na+ [cytosol]
   Genes: SLC6A14

1035. transport of arachidonate (cytosol to extracellular) (MAR00411)
   arachidonate [cytosol] + ATP [cytosol] + H2O [cytosol] -> ADP [cytosol] + arachidonate [extracellular] + H+ [cytosol] + Pi [cytosol]
   Genes: ABCA1
   Evidence: PMID 16858612
   MetaNetX MNXR105486

1036. transport of arachidonate (cytosol to extracellular) (MAR00408)
   arachidonate [extracellular] -> arachidonate [cytosol]
   Genes: SLC27A6 or FABP3 or SLC27A1 or CD36 or SLC27A3 or FABP2 or FABP1 or FABP7 or FABP5 or SLC27A4 or FABP6 or FABP4 or FABP12 or FABP9
   Evidence: PMID 12883891, 12856180, 11023036, 1554704, 18021224, 4553030, 793184, 8725559, 8781017, 12739169
   Rhea 71395; MetaNetX MNXR95918

1037. transport of arachidonate (cytosol to nucleus) (MAR00984)
   arachidonate [cytosol] <-> arachidonate [nucleus]
   Rhea 71395; MetaNetX MNXR95918

1038. ATP-Binding Cassette (ABC) Tcdb:3.A.1.203.3 (MAR02424)
   arachidonate [cytosol] + ATP [cytosol] + H2O [cytosol] -> ADP [cytosol] + arachidonate [peroxisome] + H+ [cytosol] + Pi [cytosol]
   Genes: ABCD1
   Evidence: PMID 18619829
   MetaNetX MNXR105486

1039. transport of arachidonate (cytosol to extracellular) (MAR06124)
   arachidonate [extracellular] + HCO3- [cytosol] + S-glutathionyl-2-4-dinitrobenzene [cytosol] <-> arachidonate [cytosol] + HCO3- [extracellular] + S-glutathionyl-2-4-dinitrobenzene [extracellular]
   Genes: SLCO1B1
   Evidence: PMID 14579113, 11076396
   MetaNetX MNXR106116

1040. transport of arachidonate (cytosol to extracellular) (MAR06125)
   arachidonate [extracellular] + HCO3- [cytosol] + S-glutathionyl-ethacrynic acid [cytosol] <-> arachidonate [cytosol] + HCO3- [extracellular] + S-glutathionyl-ethacrynic acid [extracellular]
   Genes: SLCO1B1
   Evidence: PMID 14579113, 11076396
   MetaNetX MNXR106117

1041. transport of arachidonate and GSH (cytosol to extracellular) (MAR06218)
   arachidonate [extracellular] + GSH [cytosol] + HCO3- [cytosol] <-> arachidonate [cytosol] + GSH [extracellular] + HCO3- [extracellular]
   Evidence: PMID 11076394, 11076396, 14579113
   MetaNetX MNXR106210

1042. transport of GSH and noradrenaline (cytosol to extracellular) (MAR06214)
   GSH [cytosol] + HCO3- [cytosol] + noradrenaline [extracellular] <-> GSH [extracellular] + HCO3- [extracellular] + noradrenaline [cytosol]
   Genes: SLCO1A2 and SLCO1B3
   Evidence: PMID 14579113
   MetaNetX MNXR106206

1043. transport of GSH and serotonin (cytosol to extracellular) (MAR06215)
   GSH [cytosol] + HCO3- [cytosol] + serotonin [extracellular] <-> GSH [extracellular] + HCO3- [extracellular] + serotonin [cytosol]
   Genes: SLCO1A2 and SLCO1B3
   Evidence: PMID 14579113
   MetaNetX MNXR106207

1044. transport of GSH and LTD4 (cytosol to extracellular) (MAR06219)
   GSH [cytosol] + HCO3- [cytosol] + LTD4 [extracellular] <-> GSH [extracellular] + HCO3- [extracellular] + LTD4 [cytosol]
   Genes: SLCO2A1
   Evidence: PMID 11076394, 11076396, 14579113
   MetaNetX MNXR106211

1045. transport of GSH and leukotriene A4 (cytosol to extracellular) (MAR06221)
   GSH [cytosol] + HCO3- [cytosol] + leukotriene A4 [extracellular] <-> GSH [extracellular] + HCO3- [extracellular] + leukotriene A4 [cytosol]
   Genes: SLCO2A1
   Evidence: PMID 11076394, 11076396, 14579113
   MetaNetX MNXR106213

1046. transport of GSH and leukotriene B4 (cytosol to extracellular) (MAR06222)
   GSH [cytosol] + HCO3- [cytosol] + leukotriene B4 [extracellular] <-> GSH [extracellular] + HCO3- [extracellular] + leukotriene B4 [cytosol]
   Genes: SLCO2A1
   Evidence: PMID 11076394, 11076396, 14579113
   MetaNetX MNXR106214

1047. transport of GSH and leukotriene F4 (cytosol to extracellular) (MAR06223)
   GSH [cytosol] + HCO3- [cytosol] + leukotriene F4 [extracellular] <-> GSH [extracellular] + HCO3- [extracellular] + leukotriene F4 [cytosol]
   Evidence: PMID 11076394, 11076396, 14579113
   MetaNetX MNXR106215

1048. transport of GSH and prostaglandin A1 (cytosol to extracellular) (MAR06224)
   GSH [cytosol] + HCO3- [cytosol] + prostaglandin A1 [extracellular] <-> GSH [extracellular] + HCO3- [extracellular] + prostaglandin A1 [cytosol]
   Genes: SLCO2A1
   Evidence: PMID 11076394, 11076396, 14579113
   MetaNetX MNXR106216

1049. transport of GSH and prostaglandin A2 (cytosol to extracellular) (MAR06225)
   GSH [cytosol] + HCO3- [cytosol] + prostaglandin A2 [extracellular] <-> GSH [extracellular] + HCO3- [extracellular] + prostaglandin A2 [cytosol]
   Genes: SLCO2A1
   Evidence: PMID 11076394, 11076396, 14579113
   MetaNetX MNXR106217

1050. transport of GSH and prostaglandin B1 (cytosol to extracellular) (MAR06226)
   GSH [cytosol] + HCO3- [cytosol] + prostaglandin B1 [extracellular] <-> GSH [extracellular] + HCO3- [extracellular] + prostaglandin B1 [cytosol]
   Genes: SLCO2A1
   Evidence: PMID 11076394, 11076396, 14579113
   MetaNetX MNXR106218

1051. transport of GSH and prostaglandin B2 (cytosol to extracellular) (MAR06227)
   GSH [cytosol] + HCO3- [cytosol] + prostaglandin B2 [extracellular] <-> GSH [extracellular] + HCO3- [extracellular] + prostaglandin B2 [cytosol]
   Genes: SLCO2A1
   Evidence: PMID 11076394, 11076396, 14579113
   MetaNetX MNXR106219

1052. transport of GSH and prostaglandin C1 (cytosol to extracellular) (MAR06228)
   GSH [cytosol] + HCO3- [cytosol] + prostaglandin C1 [extracellular] <-> GSH [extracellular] + HCO3- [extracellular] + prostaglandin C1 [cytosol]
   Genes: SLCO2A1
   Evidence: PMID 11076394, 11076396, 14579113
   MetaNetX MNXR106220

1053. transport of GSH and prostaglandin C2 (cytosol to extracellular) (MAR06229)
   GSH [cytosol] + HCO3- [cytosol] + prostaglandin C2 [extracellular] <-> GSH [extracellular] + HCO3- [extracellular] + prostaglandin C2 [cytosol]
   Genes: SLCO2A1
   Evidence: PMID 11076394, 11076396, 14579113
   MetaNetX MNXR106221

1054. transport of GSH and prostaglandin D1 (cytosol to extracellular) (MAR06230)
   GSH [cytosol] + HCO3- [cytosol] + prostaglandin D1 [extracellular] <-> GSH [extracellular] + HCO3- [extracellular] + prostaglandin D1 [cytosol]
   Genes: SLCO2A1
   Evidence: PMID 11076394, 11076396, 14579113
   MetaNetX MNXR106222

1055. transport of GSH and prostaglandin D2 (cytosol to extracellular) (MAR06231)
   GSH [cytosol] + HCO3- [cytosol] + prostaglandin D2 [extracellular] <-> GSH [extracellular] + HCO3- [extracellular] + prostaglandin D2 [cytosol]
   Genes: SLCO2A1
   Evidence: PMID 11076394, 11076396, 14579113
   MetaNetX MNXR106223

1056. transport of GSH and prostaglandin D3 (cytosol to extracellular) (MAR06232)
   GSH [cytosol] + HCO3- [cytosol] + prostaglandin D3 [extracellular] <-> GSH [extracellular] + HCO3- [extracellular] + prostaglandin D3 [cytosol]
   Genes: SLCO2A1
   Evidence: PMID 11076394, 11076396, 14579113
   MetaNetX MNXR106224

1057. transport of GSH and prostaglandin E1 (cytosol to extracellular) (MAR06233)
   GSH [cytosol] + HCO3- [cytosol] + prostaglandin E1 [extracellular] <-> GSH [extracellular] + HCO3- [extracellular] + prostaglandin E1 [cytosol]
   Genes: SLCO2A1
   Evidence: PMID 11076394, 11076396, 14579113
   MetaNetX MNXR106225

1058. transport of GSH and prostaglandin E3 (cytosol to extracellular) (MAR06234)
   GSH [cytosol] + HCO3- [cytosol] + prostaglandin E3 [extracellular] <-> GSH [extracellular] + HCO3- [extracellular] + prostaglandin E3 [cytosol]
   Genes: SLCO2A1
   Evidence: PMID 11076394, 11076396, 14579113
   MetaNetX MNXR106226

1059. transport of GSH and prostaglandin F1alpha (cytosol to extracellular) (MAR06235)
   GSH [cytosol] + HCO3- [cytosol] + prostaglandin F1alpha [extracellular] <-> GSH [extracellular] + HCO3- [extracellular] + prostaglandin F1alpha [cytosol]
   Genes: SLCO2A1
   Evidence: PMID 11076394, 11076396, 14579113
   MetaNetX MNXR106227

1060. transport of GSH and prostaglandin F2alpha (cytosol to extracellular) (MAR06236)
   GSH [cytosol] + HCO3- [cytosol] + prostaglandin F2alpha [extracellular] <-> GSH [extracellular] + HCO3- [extracellular] + prostaglandin F2alpha [cytosol]
   Genes: SLCO2A1
   Evidence: PMID 11076394, 11076396, 14579113
   MetaNetX MNXR106228

1061. transport of GSH and prostaglandin F2beta (cytosol to extracellular) (MAR06237)
   GSH [cytosol] + HCO3- [cytosol] + prostaglandin F2beta [extracellular] <-> GSH [extracellular] + HCO3- [extracellular] + prostaglandin F2beta [cytosol]
   Genes: SLCO2A1
   Evidence: PMID 11076394, 11076396, 14579113
   MetaNetX MNXR106229

1062. transport of GSH and prostaglandin G2 (cytosol to extracellular) (MAR06238)
   GSH [cytosol] + HCO3- [cytosol] + prostaglandin G2 [extracellular] <-> GSH [extracellular] + HCO3- [extracellular] + prostaglandin G2 [cytosol]
   Genes: SLCO2A1
   Evidence: PMID 11076394, 11076396, 14579113
   MetaNetX MNXR106230

1063. transport of GSH and prostaglandin H2 (cytosol to extracellular) (MAR06239)
   GSH [cytosol] + HCO3- [cytosol] + prostaglandin H2 [extracellular] <-> GSH [extracellular] + HCO3- [extracellular] + prostaglandin H2 [cytosol]
   Genes: SLCO2A1
   Evidence: PMID 11076394, 11076396, 14579113
   MetaNetX MNXR106231

1064. transport of GSH and prostaglandin I2 (cytosol to extracellular) (MAR06240)
   GSH [cytosol] + HCO3- [cytosol] + prostaglandin I2 [extracellular] <-> GSH [extracellular] + HCO3- [extracellular] + prostaglandin I2 [cytosol]
   Genes: SLCO2A1
   Evidence: PMID 11076394, 11076396, 14579113
   MetaNetX MNXR106232

1065. transport of S-glutathionyl-2-4-dinitrobenzene (cytosol to extracellular) (MAR06112)
   HCO3- [cytosol] + S-glutathionyl-2-4-dinitrobenzene [cytosol] + thyroxine [extracellular] <-> HCO3- [extracellular] + S-glutathionyl-2-4-dinitrobenzene [extracellular] + thyroxine [cytosol]
   Genes: SLCO1A2 and SLCO1B3
   Evidence: PMID 14579113, 11076396
   MetaNetX MNXR106104

1066. transport of S-glutathionyl-ethacrynic acid (cytosol to extracellular) (MAR06113)
   HCO3- [cytosol] + S-glutathionyl-ethacrynic acid [cytosol] + thyroxine [extracellular] <-> HCO3- [extracellular] + S-glutathionyl-ethacrynic acid [extracellular] + thyroxine [cytosol]
   Genes: SLCO1A2 and SLCO1B3
   Evidence: PMID 14579113, 11076396
   MetaNetX MNXR106105

1067. transport of S-glutathionyl-2-4-dinitrobenzene (cytosol to extracellular) (MAR06115)
   HCO3- [cytosol] + S-glutathionyl-2-4-dinitrobenzene [cytosol] + triiodothyronine [extracellular] <-> HCO3- [extracellular] + S-glutathionyl-2-4-dinitrobenzene [extracellular] + triiodothyronine [cytosol]
   Genes: SLCO1A2 and SLCO1B3
   Evidence: PMID 14579113, 11076396
   MetaNetX MNXR106107